Propanoate metabolism in Streptococcus thermophilus CNRZ1066
Subsystem of AGORA2 Streptococcus thermophilus CNRZ1066, a genome-scale metabolic model of Streptococcus thermophilus CNRZ1066, version 2.01. It holds 8 reactions and 14 genes.

1. 2-Hydroxybutyrate:NAD+ Oxidoreductase (2HBO), EC 1.1.1.27
   2-Hydroxybutyrate + NAD+ <-> 2-Oxobutanoate + H+ + NADH  (cytosol)
   Genes: WP_011227325.1 or STR_RS06050 or H0506_RS03260 or STR_RS03295

2. 2-Oxobutanoate formate lyase (OBTFL), EC 2.3.1.54
   2-Oxobutanoate + CoA -> Formate + Propanoyl-CoA  (cytosol)
   Genes: STR_RS07795

3. Phosphate acetyltransferase (PTA2), EC 2.3.1.8
   phosphate + Propanoyl-CoA -> CoA + Propanoyl phosphate  (cytosol)
   Genes: STR_RS06825 or WP_011227420.1

4. Propionate kinase (PPAKr), EC 2.7.2.1
   ADP + Propanoyl phosphate <-> ATP + Propionate  (cytosol)
   Genes: H0506_RS08490 or STR_RS08715

5. S 2 Methyl 3 oxopropanoyl CoA pyruvate carboxyltransferase (PYRCT)
   (S)-methylmalonyl-CoA(5-) + Pyruvate <-> Oxaloacetate + Propanoyl-CoA  (cytosol)
   Genes: H0506_RS02640 or STR_RS02690

6. Malonyl CoA pyruvate carboxytransferase (MALCOAPYRCT)
   Malonyl-CoA + Pyruvate <-> Acetyl-CoA + Oxaloacetate  (cytosol)
   Genes: STR_RS02690 or H0506_RS02640

7. ATP:branched-chain-fatty-acid 1-phosphotransferase (BFAPT)
   ATP + H+ + Isobutyrate, 2-Methylpropanoate <-> 2-Methylpropanoyl phosphate + ADP  (cytosol)
   Genes: WP_002949766.1

8. 3-Oxopropanoate:NADP+ oxidoreductase (decarboxylating, CoA-acetylating) (MMSAD5)
   CoA + 3-oxopropanoate + NADP+ <-> H+ + Malonyl-CoA + NADPH  (cytosol)
   Genes: STR_RS06140 or H0506_RS05960